ReBMSucc (HelgeMonsson/MasterThesis): Biomass and maintenance functions
Organism: Escherichia coli str. K-12 substr. MG1655
4 reactions and 2 genes.
The model file names no subsystems; reactions are grouped by the subsystem or pathway that their identifiers have in BiGG, VMH, KEGG or MetaCyc, so a group may be only a fragment of its pathway.

reaction | equation | compartment | EC | gene rule | PMID
ATP maintenance requirement | ATP + H2O -> ADP + H+ + Phosphate | cytosol | 3.6.1.15, 3.6.1.3, 3.6.1.5 | - | -
E. coli biomass objective function (iML1515) - WT - with 75.37 GAM estimate | 0.000223 10-Formyltetrahydrofolate [cytosol] + 0.000223 2-Demethylmenaquinol 8 [cytosol] + 2.5e-05 [2Fe-2S] iron-sulfur cluster [cytosol] + 0.000248 [4Fe-4S] iron-sulfur cluster [cytosol] + 0.000223 5-Methyltetrahydrofolate [cytosol] + 0.000279 Acetyl-CoA [cytosol] + 0.000223 Adenosylcobalamin [cytosol] + 0.499149 L-Alanine [cytosol] + 0.000223 S-Adenosyl-L-methionine [cytosol] + 0.28742 L-Arginine [cytosol] + 0.234232 L-Asparagine [cytosol] + 0.234232 L-Aspartate [cytosol] + 75.5522 ATP [cytosol] + 2e-06 Biotin [cytosol] + 0.004952 Calcium [cytosol] + 0.000223 Chorismate [cytosol] + 0.004952 Chloride [cytosol] + 0.002944 Cardiolipin (tetrahexadecanoyl, n-C16:0) [periplasm] + 0.00229 Cardiolipin (tetrahexadec-9-enoyl, n-C16:1) [periplasm] + 0.00118 Cardiolipin (tetraoctadec-11-enoyl, n-C18:1) [periplasm] + 0.000168 CoA [cytosol] + 2.4e-05 Co2+ [cytosol] + 0.008151 Core oligosaccharide lipid A [extracellular space] + 0.129799 CTP [cytosol] + 0.000674 Copper [cytosol] + 0.088988 L-Cysteine [cytosol] + 0.024805 DATP [cytosol] + 0.025612 DCTP [cytosol] + 0.025612 DGTP [cytosol] + 0.024805 DTTP [cytosol] + 0.000223 Enterochelin [cytosol] + 0.000223 FAD [cytosol] + 0.006388 Fe2+ [cytosol] + 0.007428 Fe3+ [cytosol] + 0.255712 L-Glutamine [cytosol] + 0.255712 L-Glutamate [cytosol] + 0.595297 Glycine [cytosol] + 0.154187 Glycogen [cytosol] + 0.000223 Reduced glutathione [cytosol] + 0.209121 GTP [cytosol] + 70.0288 H2O [cytosol] + 0.000223 Heme O [cytosol] + 0.092056 L-Histidine [cytosol] + 0.282306 L-Isoleucine [cytosol] + 0.18569 Potassium [cytosol] + 0.437778 L-Leucine [cytosol] + 3e-06 Lipoate (protein bound) [cytosol] + 0.333448 L-Lysine [cytosol] + 3.1e-05 Malonyl CoA [cytosol] + 0.149336 L-Methionine [cytosol] + 0.008253 Magnesium [cytosol] + 0.000223 5,10-Methylenetetrahydrofolate [cytosol] + 0.000658 Manganese [cytosol] + 7e-06 Molybdate [cytosol] + 7e-06 Molybdopterin cytosine dinucleotide [cytosol] + 7e-06 Molybdopterin guanine dinucleotide [cytosol] + 0.000223 Menaquinol 8 [cytosol] + 0.001345 Two linked disacharide tripeptide murein units (uncrosslinked, middle of chain) [periplasm] + 0.000605 Two disacharide linked murein units, tripeptide crosslinked tetrapeptide (A2pm->D-ala) (middle of chain) [periplasm] + 0.005381 Two linked disacharide tetrapeptide murein units (uncrosslinked, middle of chain) [periplasm] + 0.005448 Two disacharide linked murein units, tetrapeptide corsslinked tetrapeptide (A2pm->D-ala) (middle of chain) [periplasm] + 0.000673 Three disacharide linked murein units (tetrapeptide crosslinked tetrapeptide (A2pm->D-ala) & tetrapeptide corsslinked tetrapeptide (A2pm->D-ala)) (middle of chain) [periplasm] + 0.001787 NAD+ [cytosol] + 4.5e-05 NADH [cytosol] + 0.000112 NADP+ [cytosol] + 0.000335 NADPH [cytosol] + 0.012379 Ammonium [cytosol] + 0.000307 Nickel [cytosol] + 0.044164 Phosphatidylethanolamine (dihexadecanoyl, n-C16:0) [periplasm] + 0.03435 Phosphatidylethanolamine (dihexadec-9enoyl, n-C16:1) [periplasm] + 0.017704 Phosphatidylethanolamine (dioctadec-11-enoyl, n-C18:1) [periplasm] + 0.010599 Phosphatidylglycerol (dihexadecanoyl, n-C16:0) [periplasm] + 0.008244 Phosphatidylglycerol (dihexadec-9-enoyl, n-C16:1) [periplasm] + 0.004249 Phosphatidylglycerol (dioctadec-11-enoyl, n-C18:1) [periplasm] + 0.180021 L-Phenylalanine [cytosol] + 0.000223 Protoheme [cytosol] + 0.214798 L-Proline [cytosol] + 0.03327 Putrescine [cytosol] + 0.000223 Pyridoxal 5'-phosphate [cytosol] + 0.000223 Ubiquinol-8 [cytosol] + 0.000223 Riboflavin [cytosol] + 0.209684 L-Serine [cytosol] + 0.000223 Siroheme [cytosol] + 0.004126 Sulfate [cytosol] + 0.006744 Spermidine [cytosol] + 9.8e-05 Succinyl-CoA [cytosol] + 0.000223 5,6,7,8-Tetrahydrofolate [cytosol] + 0.000223 Thiamine diphosphate [cytosol] + 0.246506 L-Threonine [cytosol] + 0.055234 L-Tryptophan [cytosol] + 0.133993 L-Tyrosine [cytosol] + 5.5e-05 Undecaprenyl diphosphate [cytosol] + 0.140101 UTP [cytosol] + 0.411184 L-Valine [cytosol] + 0.000324 Zinc [cytosol] -> 75.3772 ADP [cytosol] + 75.3772 H+ [cytosol] + 75.3732 Phosphate [cytosol] + 0.749831 Diphosphate [cytosol] | several | - | - | -
E. coli biomass objective function (iML1515) - core - with 75.37 GAM estimate | 0.000223 10-Formyltetrahydrofolate [cytosol] + 2.6e-05 [2Fe-2S] iron-sulfur cluster [cytosol] + 0.000223 2-Octaprenyl-6-hydroxyphenol [cytosol] + 0.00026 [4Fe-4S] iron-sulfur cluster [cytosol] + 0.513689 L-Alanine [cytosol] + 0.000223 S-Adenosyl-L-methionine [cytosol] + 0.295792 L-Arginine [cytosol] + 0.241055 L-Asparagine [cytosol] + 0.241055 L-Aspartate [cytosol] + 75.5522 ATP [cytosol] + 2e-06 Biotin [cytosol] + 0.005205 Calcium [cytosol] + 0.005205 Chloride [cytosol] + 0.000576 CoA [cytosol] + 2.5e-05 Co2+ [cytosol] + 0.133508 CTP [cytosol] + 0.000709 Copper [cytosol] + 0.09158 L-Cysteine [cytosol] + 0.026166 DATP [cytosol] + 0.027017 DCTP [cytosol] + 0.027017 DGTP [cytosol] + 0.026166 DTTP [cytosol] + 0.000223 FAD [cytosol] + 0.006715 Fe2+ [cytosol] + 0.007808 Fe3+ [cytosol] + 0.26316 L-Glutamine [cytosol] + 0.26316 L-Glutamate [cytosol] + 0.612638 Glycine [cytosol] + 0.215096 GTP [cytosol] + 70.0288 H2O [cytosol] + 0.094738 L-Histidine [cytosol] + 0.290529 L-Isoleucine [cytosol] + 0.195193 Potassium [cytosol] + 0.019456 KDO(2)-lipid IV(A) [extracellular space] + 0.450531 L-Leucine [cytosol] + 0.343161 L-Lysine [cytosol] + 0.153686 L-Methionine [cytosol] + 0.008675 Magnesium [cytosol] + 0.000223 5,10-Methylenetetrahydrofolate [cytosol] + 0.000691 Manganese [cytosol] + 7e-06 Molybdate [cytosol] + 0.013894 Two disacharide linked murein units, pentapeptide crosslinked tetrapeptide (A2pm->D-ala) (middle of chain) [periplasm] + 0.001831 NAD+ [cytosol] + 0.000447 NADP+ [cytosol] + 0.013013 Ammonium [cytosol] + 0.000323 Nickel [cytosol] + 0.063814 Phosphatidylethanolamine (dihexadecanoyl, n-C16:0) [periplasm] + 0.075214 Phosphatidylethanolamine (dihexadec-9enoyl, n-C16:1) [periplasm] + 0.185265 L-Phenylalanine [cytosol] + 0.000223 Protoheme [cytosol] + 0.221055 L-Proline [cytosol] + 0.000223 Pyridoxal 5'-phosphate [cytosol] + 0.000223 Riboflavin [cytosol] + 0.215792 L-Serine [cytosol] + 0.000223 Siroheme [cytosol] + 0.004338 Sulfate [cytosol] + 9.8e-05 Succinyl-CoA [cytosol] + 0.000223 5,6,7,8-Tetrahydrofolate [cytosol] + 0.000223 Thiamine diphosphate [cytosol] + 0.253687 L-Threonine [cytosol] + 0.056843 L-Tryptophan [cytosol] + 0.137896 L-Tyrosine [cytosol] + 5.5e-05 Undecaprenyl diphosphate [cytosol] + 0.144104 UTP [cytosol] + 0.423162 L-Valine [cytosol] + 0.000341 Zinc [cytosol] -> 75.3772 ADP [cytosol] + 75.3772 H+ [cytosol] + 75.3732 Phosphate [cytosol] + 0.773903 Diphosphate [cytosol] | several | - | - | - Closed in the default model.
Nucleoside-triphosphatase (ATP) | ATP + H2O -> ADP + H+ + Phosphate | cytosol | 3.6.1.15, 3.6.1.3, 3.6.1.5 | hscC [b0650] or rsgA [b4161] | -